Path2Models BMID000000141684: alpha-Linolenic acid metabolism
Organism: Agrobacterium vitis (strain S4 / ATCC BAA-846)
11 reactions and 9 genes.
The model assigns no subsystems; reactions are grouped by the KEGG pathway of their KEGG reaction, so a group may be only a fragment of its pathway. Arrows are two-way because the pipeline did not curate directions.

1. R07859 (MNXR48832_i), EC 3.1.1.4
   alpha-linolenate + 1-acylglycerophosphocholine ⇌ a 1,2-diacyl-sn-glycero-3-phosphocholine + H2O  (intracellular)
   Genes: MetaCyc_GH2Y_4823_MONOMER

2. R07890 (MNXR17649_i), EC 1.1.1.211, 1.1.1.35
   H(+) + NADH(2-) + OPC8-3-ketoacyl-CoA ⇌ OPC8-3-hydroxyacyl-CoA + NAD(+)  (intracellular)
   Genes: MetaCyc_GH2Y_3014_MONOMER

3. R07889 (MNXR17648_i), EC 4.2.1.17, 4.2.1.74
   H2O + OPC8-trans-2-enoyl-CoA ⇌ OPC8-3-hydroxyacyl-CoA  (intracellular)
   Genes: MetaCyc_GH2Y_4925_MONOMER or MetaCyc_GH2Y_472_MONOMER or MetaCyc_GH2Y_756_MONOMER or MetaCyc_GH2Y_1908_MONOMER

4. R07894 (MNXR17653_i), EC 1.1.1.211, 1.1.1.35
   H(+) + NADH(2-) + OPC6-3-ketoacyl-CoA ⇌ OPC6-3-hydroxyacyl-CoA + NAD(+)  (intracellular)
   Genes: MetaCyc_GH2Y_3014_MONOMER

5. R07893 (MNXR17652_i), EC 4.2.1.17, 4.2.1.74
   H2O + OPC6-trans-2-enoyl-CoA ⇌ OPC6-3-hydroxyacyl-CoA  (intracellular)
   Genes: MetaCyc_GH2Y_4925_MONOMER or MetaCyc_GH2Y_472_MONOMER or MetaCyc_GH2Y_756_MONOMER or MetaCyc_GH2Y_1908_MONOMER

6. R07898 (MNXR17657_i), EC 1.1.1.211, 1.1.1.35
   H(+) + NADH(2-) + OPC4-3-ketoacyl-CoA ⇌ OPC4-3-hydroxyacyl-CoA + NAD(+)  (intracellular)
   Genes: MetaCyc_GH2Y_3014_MONOMER

7. R07897 (MNXR17656_i), EC 4.2.1.17, 4.2.1.74
   H2O + OPC4-trans-2-enoyl-CoA ⇌ OPC4-3-hydroxyacyl-CoA  (intracellular)
   Genes: MetaCyc_GH2Y_4925_MONOMER or MetaCyc_GH2Y_472_MONOMER or MetaCyc_GH2Y_756_MONOMER or MetaCyc_GH2Y_1908_MONOMER

8. R07899 (MNXR17658_i), EC 2.3.1.16
   CoA + OPC4-3-ketoacyl-CoA ⇌ acetyl-CoA(4-) + jasmonoyl-CoA  (intracellular)
   Genes: MetaCyc_GH2Y_4250_MONOMER

9. R07902 (MNXR60559_i), EC 3.1.2.20, 3.2.1.-
   H2O + jasmonoyl-CoA ⇌ H(+) + CoA + (+)-7-iso-jasmonate  (intracellular)
   Genes: MetaCyc_GH2Y_4359_MONOMER or MetaCyc_GH2Y_3187_MONOMER

10. R07891 (MNXR17650_i), EC 2.3.1.16
   CoA + OPC8-3-ketoacyl-CoA ⇌ acetyl-CoA(4-) + OPC6-CoA  (intracellular)
   Genes: MetaCyc_GH2Y_4250_MONOMER

11. R07895 (MNXR17654_i), EC 2.3.1.16
   CoA + OPC6-3-ketoacyl-CoA ⇌ acetyl-CoA(4-) + OPC4-CoA  (intracellular)
   Genes: MetaCyc_GH2Y_4250_MONOMER

Genes: MetaCyc_GH2Y_4823_MONOMER, MetaCyc_GH2Y_3014_MONOMER, MetaCyc_GH2Y_4925_MONOMER, MetaCyc_GH2Y_472_MONOMER, MetaCyc_GH2Y_756_MONOMER, MetaCyc_GH2Y_1908_MONOMER, MetaCyc_GH2Y_4250_MONOMER, MetaCyc_GH2Y_4359_MONOMER, MetaCyc_GH2Y_3187_MONOMER